One subsystem of AGORA2 Aeromonas hydrophila 14, a genome-scale metabolic model of Aeromonas hydrophila 14, version 2.01: 17 reactions and 19 genes.

1. Amylomaltase (maltotriose), EC 2.4.1.25
   Maltose + maltotriose -> D-glucose + Maltotetraose  (cytosol)
   Genes: IC34_RS10325

2. beta-glucosidase (methyl-alpha-D-glucoside), EC 3.2.1.21
   H2O + alpha-Methyl-D-glucoside <-> D-glucose + methanol  (cytosol)
   Genes: IC34_RS20435 or IC34_RS18085

3. beta-glucosidase, EC 3.2.1.21
   H2O + beta-Methylglucoside <-> D-glucose + methanol  (cytosol)
   Genes: IC34_RS18085 or IC34_RS20435

4. Sucrose:sucrose 1F-beta-D-fructosyltransferase
   2 Sucrose <-> 1F-beta-D-Fructosylsucrose + D-glucose  (cytosol)
   Genes: IC34_RS03180 or WP_017764915.1

5. Amylomaltase (maltotetraose), EC 2.4.1.25
   Maltose + Maltotetraose -> D-glucose + maltopentaose  (cytosol)
   Genes: IC34_RS10325

6. Amylomaltase (maltopentaose), EC 2.4.1.25
   Maltose + maltopentaose -> D-glucose + Maltohexaose  (cytosol)
   Genes: IC34_RS10325

7. Amylomaltase (maltohexaose), EC 2.4.1.25
   Maltose + Maltohexaose -> D-glucose + maltoheptaose  (cytosol)
   Genes: IC34_RS10325

8. 1,4-beta-D-Glucan glucohydrolase, EC 3.2.1.21
   cellobiose + H2O -> 2 D-glucose  (cytosol)
   Genes: IC34_RS20435 or IC34_RS18085

9. beta-glucoside kinase, cellobiose kinase
   ATP + cellobiose -> 6-Phospho-beta-D-glucosyl-(1,4)-D-glucose + ADP + H+  (cytosol)
   Genes: IC34_RS01640

10. beta-fructofuranosidase, EC 3.2.1.26
   H2O + Sucrose 6-phosphate -> D-Fructose + D-Glucose 6-phosphate  (cytosol)

11. glycogen synthase (ADPGlc), EC 2.4.1.21
   ADP alpha-D-glucoside(2-) -> ADP + Glycogen + H+  (cytosol)
   Genes: IC34_RS18035

12. glycogen phosphorylase
   Glycogen + phosphate -> D-Glucose 1-phosphate  (cytosol)
   Genes: IC34_RS19705 or WP_005300394.1

13. 3 phospho D glyceroyl phosphate alpha D glucose 1 phosphate 6 phosphotransferase
   3-Phospho-D-glyceroyl phosphate + D-Glucose 1-phosphate <-> 3-Phospho-D-glycerate + Alpha-D-Glucose 1,6-bisphosphate  (cytosol)
   Genes: IC34_RS12215

14. Alpha-Glucosidase, EC 3.2.1.20
   H2O + Maltose -> 2 D-glucose  (cytosol)
   Genes: WP_017764865.1 or IC34_RS02925

15. maltose-6-phosphate hydrolase, EC 3.2.1.122
   H2O + Maltose 6-phosphate -> D-Glucose 6-phosphate + D-glucose  (cytosol)
   Genes: IC34_RS10135

16. maltose O-acetyltransferase, EC 2.3.1.79
   Acetyl-CoA + Maltose <-> Acetyl-maltose + CoA  (cytosol)
   Genes: WP_017765184.1 or WP_017766448.1 or WP_010635198.1 or IC34_RS08575

17. trehalose-6-phosphate hydrolase, EC 3.2.1.93
   H2O + alpha,alpha-Trehalose 6-phosphate -> D-Glucose 6-phosphate + D-glucose  (cytosol)
   Genes: IC34_RS06400 or IC34_RS09605

Genes: IC34_RS10325, IC34_RS20435, IC34_RS18085, IC34_RS01640, IC34_RS12215, IC34_RS19705, WP_005300394.1, IC34_RS18035, WP_017764865.1, IC34_RS02925, IC34_RS10135, WP_017765184.1, WP_017766448.1, WP_010635198.1, IC34_RS08575, IC34_RS03180, WP_017764915.1, IC34_RS06400, IC34_RS09605

Subsystem: Starch and sucrose metabolism